Drug metabolism - cytochrome P450 in Lactobacillus acidophilus NCFM
Subsystem of Lactobacillus acidophilus NCFM (Tjmoutinho/Lactobacillus), a genome-scale metabolic model of Lactobacillus acidophilus NCFM. It holds 3 reactions and 2 genes.
The model file names no subsystems; reactions are grouped by the subsystem or pathway that their identifiers have in BiGG, VMH, KEGG or MetaCyc, so a group may be only a fragment of its pathway.

reaction | equation | compartment | EC | gene rule | PMID
4-hydroxy-5-phenyltetrahydro-1,3-oxazin-2-one:NAD+ oxidoreductase | NAD + 4-Hydroxy-5-phenyltetrahydro-1,3-oxazin-2-one ⇌ NADH + H+ + 5-Phenyl-1,3-oxazinane-2,4-dione | cytosol | 1.1.1.1 | 272621_._13_._peg_._1060 or 272621_._13_._peg_._442 | -
alcophosphamide:NAD+ oxidoreductase | NADH + H+ + Aldophosphamide ⇌ NAD + Alcophosphamide | cytosol | 1.1.1.1 | 272621_._13_._peg_._1060 or 272621_._13_._peg_._442 | -
2-phenyl-1,3-propanediol monocarbamate:NAD+ oxidoreductase | NAD + 2-Phenyl-1,3-propanediol monocarbamate ⇌ NADH + H+ + 3-Carbamoyl-2-phenylpropionaldehyde | cytosol | 1.1.1.1 | 272621_._13_._peg_._1060 or 272621_._13_._peg_._442 | -

Genes: 272621_._13_._peg_._1060, 272621_._13_._peg_._442